One subsystem of Lactobacillus plantarum WJL (Tjmoutinho/Lactobacillus), a genome-scale metabolic model of Lactiplantibacillus plantarum WJL: 16 reactions and 15 genes.
The model file names no subsystems; reactions are grouped by the subsystem or pathway that their identifiers have in BiGG, VMH, KEGG or MetaCyc, so a group may be only a fragment of its pathway.

1. ATP:shikimate 3-phosphotransferase, EC 2.7.1.71
   ATP + Shikimate <=> ADP + H+ + 3-phosphoshikimate  (cytosol)
   Genes: 1350466_._3_._peg_._345

2. Phosphoenolpyruvate:3-phosphoshikimate 5-O-(1-carboxyvinyl)-transferase, EC 2.5.1.19
   Phosphoenolpyruvate + 3-phosphoshikimate => Phosphate + 5-O--1-Carboxyvinyl-3-phosphoshikimate  (cytosol)

3. 5-O-(1-Carboxyvinyl)-3-phosphoshikimate phosphate-lyase (chorismate-forming), EC 4.2.3.5
   5-O--1-Carboxyvinyl-3-phosphoshikimate => Phosphate + Chorismate  (cytosol)
   Genes: 1350466_._3_._peg_._340

4. Chorismate pyruvate-lyase (amino-accepting), EC 4.1.3.27
   L-Glutamine + Chorismate => Pyruvate + L-Glutamate + H+ + Anthranilate  (cytosol)
   Genes: 1350466_._3_._peg_._587

5. N-(5-Phospho-D-ribosyl)anthranilate:pyrophosphate phosphoribosyl-transferase, EC 2.4.2.18
   Anthranilate + PRPP => PPi + H+ + N-5-phosphoribosyl-anthranilate  (cytosol)
   Genes: 1350466_._3_._peg_._585

6. N-(5-Phospho-beta-D-ribosyl)anthranilate ketol-isomerase, EC 5.3.1.24
   N-5-phosphoribosyl-anthranilate <=> 1-(2-carboxyphenylamino)-1-deoxyribulose 5-phosphate  (cytosol)
   Genes: 1350466_._3_._peg_._583

7. 1-(2-Carboxyphenylamino)-1-deoxy-D-ribulose-5-phosphate carboxy-lyase(cyclizing), EC 4.1.1.48
   H+ + 1-(2-carboxyphenylamino)-1-deoxyribulose 5-phosphate => H2O + CO2 + Indoleglycerol phosphate  (cytosol)
   Genes: 1350466_._3_._peg_._584

8. (1S,2R)-1-C-(indol-3-yl)glycerol 3-phosphate D-glyceraldehyde-3-phosphate-lyase, EC 4.1.2.8, 4.2.1.20
   Indoleglycerol phosphate <=> Glyceraldehyde3-phosphate + indol  (cytosol)
   Genes: 1350466_._3_._peg_._581 and 1350466_._3_._peg_._582

9. L-serine hydro-lyase (adding indole; L-tryptophan-forming), EC 4.2.1.122, 4.2.1.20
   L-Serine + indol => H2O + L-Tryptophan  (cytosol)
   Genes: 1350466_._3_._peg_._581 and 1350466_._3_._peg_._582

10. chorismate pyruvate-lyase (amino-accepting; anthranilate-forming), EC 4.1.3.27
   NH3 + Chorismate => H2O + Pyruvate + H+ + Anthranilate  (cytosol)
   Genes: 1350466_._3_._peg_._587

11. Prephenate:NAD+ oxidoreductase(decarboxylating), EC 1.3.1.12
   NAD + Prephenate => NADH + CO2 + p-hydroxyphenylpyruvate  (cytosol)
   Genes: 1350466_._3_._peg_._344

12. Prephenate:NADP+ oxidoreductase(decarboxylating), EC 1.3.1.13
   NADP + Prephenate => NADPH + CO2 + p-hydroxyphenylpyruvate  (cytosol)
   Genes: 1350466_._3_._peg_._344

13. Shikimate:NADP+ 3-oxidoreductase, EC 1.1.1.25, 1.1.1.282
   NADP + Shikimate <=> NADPH + H+ + 3-Dehydroshikimate  (cytosol)
   Genes: 1350466_._3_._peg_._1729 or 1350466_._3_._peg_._1732 or 1350466_._3_._peg_._1733

14. Phosphoenolpyruvate:D-erythrose-4-phosphate C-(1-carboxyvinyl)transferase (phosphate hydrolysing, 2-carboxy-2-oxoethyl-forming), EC 2.5.1.54, 4.1.2.15
   H2O + Phosphoenolpyruvate + D-Erythrose4-phosphate => Phosphate + DAHP  (cytosol)
   Genes: 1350466_._3_._peg_._1824

15. 2-Dehydro-3-deoxy-D-arabino-heptonate 7-phosphate phosphate-lyase (cyclyzing), EC 4.2.3.4
   DAHP => Phosphate + 5-Dehydroquinate  (cytosol)
   Genes: 1350466_._3_._peg_._1823

16. 3-Dehydroquinate hydro-lyase, EC 4.2.1.10
   5-Dehydroquinate => H2O + 3-Dehydroshikimate  (cytosol)
   Genes: 1350466_._3_._peg_._1728

Genes: 1350466_._3_._peg_._581, 1350466_._3_._peg_._582, 1350466_._3_._peg_._345, 1350466_._3_._peg_._344, 1350466_._3_._peg_._1823, 1350466_._3_._peg_._587, 1350466_._3_._peg_._1729, 1350466_._3_._peg_._1732, 1350466_._3_._peg_._1733, 1350466_._3_._peg_._340, 1350466_._3_._peg_._583, 1350466_._3_._peg_._585, 1350466_._3_._peg_._1728, 1350466_._3_._peg_._1824, 1350466_._3_._peg_._584

Subsystem: Phenylalanine, tyrosine and tryptophan biosynthesis